Pathway: Carbon metabolism - Flavobacterium psychrophilum V3-5
KEGG pathway fpv01200
Organism: Flavobacterium psychrophilum V3-5 (Prokaryotes > Bacteria > Bacteroidota > Flavobacterium)
Derived from the reference map by orthology, which does not show that the pathway is active here.
Class: Pathway map

Carbon metabolism is the most basic aspect of life. This map presents an overall view of central carbon metabolism, where the number of carbons is shown for each compound denoted by a circle, excluding a cofactor (CoA, CoM, THF, or THMPT) that is replaced by an asterisk. The map contains carbon utilization pathways of glycolysis (map00010), pentose phosphate pathway (map00030), and citrate cycle (map00020), and six known carbon fixation pathways (map00710 and map00720) as well as some pathways of methane metabolism (map00680). The six carbon fixation pathways are: (1) reductive pentose phosphate cycle (Calvin cycle) in plants and cyanobacteria that perform oxygenic photosynthesis, (2) reductive citrate cycle in photosynthetic green sulfur bacteria and some chemolithoautotrophs, (3) 3-hydroxypropionate bi-cycle in photosynthetic green nonsulfur bacteria, two variants of 4-hydroxybutyrate pathways in Crenarchaeota called (4) hydroxypropionate-hydroxybutyrate cycle and (5) dicarboxylate-hydroxybutyrate cycle, and (6) reductive acetyl-CoA pathway in methanogenic bacteria.

Citrate cycle (TCA cycle, Krebs cycle) (module M00009, complete in this genome):
Step 1: Acetyl-CoA + Oxaloacetate <=> Citrate. Citrate + CoA <=> Acetyl-CoA + H2O + Oxaloacetate (R00351, EC 2.3.3.1). Catalysed by citrate synthase: gltA (IA03_06275).
Step 2: Citrate => Isocitrate. Citrate <=> cis-Aconitate + H2O (R01325, EC 4.2.1.3). Catalysed by aconitate hydratase A / 2-methylisocitrate dehydratase: IA03_05540. Then: Isocitrate <=> cis-Aconitate + H2O (R01900, EC 4.2.1.3). Catalysed by aconitate hydratase A / 2-methylisocitrate dehydratase: IA03_05540. Alternatively: Citrate <=> Isocitrate (R01324, EC 4.2.1.3). Catalysed by aconitate hydratase A / 2-methylisocitrate dehydratase: IA03_05540.
Step 3: Isocitrate => 2-Oxoglutarate. Isocitrate + NADP+ <=> Oxalosuccinate + NADPH + H+ (R01899, EC 1.1.1.42). Catalysed by isocitrate dehydrogenase: IA03_09130. Then: Oxalosuccinate <=> 2-Oxoglutarate + CO2 (R00268, EC 1.1.1.42). Catalysed by isocitrate dehydrogenase: IA03_09130. Alternatively: Isocitrate + NADP+ <=> 2-Oxoglutarate + CO2 + NADPH + H+ (R00267, EC 1.1.1.42). Catalysed by isocitrate dehydrogenase: IA03_09130.
Step 4: 2-Oxoglutarate + Enzyme N6-(lipoyl)lysine => [Dihydrolipoyllysine-residue succinyltransferase] S-succinyldihydrolipoyllysine. 2-Oxoglutarate + Thiamin diphosphate <=> 3-Carboxy-1-hydroxypropyl-ThPP + CO2 (R00621, EC 1.2.4.2). Catalysed by 2-oxoglutarate dehydrogenase E1 component: IA03_11945. Then: 3-Carboxy-1-hydroxypropyl-ThPP + Enzyme N6-(lipoyl)lysine <=> [Dihydrolipoyllysine-residue succinyltransferase] S-succinyldihydrolipoyllysine + Thiamin diphosphate (R03316, EC 1.2.4.2). Catalysed by 2-oxoglutarate dehydrogenase E1 component: IA03_11945. Alternatively: 2-Oxoglutarate + Enzyme N6-(lipoyl)lysine <=> [Dihydrolipoyllysine-residue succinyltransferase] S-succinyldihydrolipoyllysine + CO2 (R01700, EC 1.2.4.2). Catalysed by 2-oxoglutarate dehydrogenase E1 component: IA03_11945.
Step 5: [Dihydrolipoyllysine-residue succinyltransferase] S-succinyldihydrolipoyllysine => Succinyl-CoA + Enzyme N6-(dihydrolipoyl)lysine. Succinyl-CoA + Enzyme N6-(dihydrolipoyl)lysine <=> CoA + [Dihydrolipoyllysine-residue succinyltransferase] S-succinyldihydrolipoyllysine (R02570, EC 2.3.1.61). Catalysed by 2-oxoglutarate dehydrogenase E2 component (dihydrolipoamide succinyltransferase): IA03_02965, IA03_11950.
Step 6: Enzyme N6-(dihydrolipoyl)lysine => Enzyme N6-(lipoyl)lysine. Enzyme N6-(dihydrolipoyl)lysine + NAD+ <=> Enzyme N6-(lipoyl)lysine + NADH + H+ (R07618, EC 1.8.1.4). Catalysed by dihydrolipoyl dehydrogenase: IA03_03535, IA03_08415.
Step 7: Succinyl-CoA <=> Succinate. ATP + Succinate + CoA <=> ADP + Orthophosphate + Succinyl-CoA (R00405, EC 6.2.1.5). Catalysed by succinyl-CoA synthetase alpha subunit: IA03_04565; succinyl-CoA synthetase beta subunit: sucC (IA03_04250).
Step 8: Succinate <=> Fumarate. Quinone + Succinate <=> Hydroquinone + Fumarate (R02164, EC 1.3.5.1). Catalysed by succinate dehydrogenase flavoprotein subunit: sdhA (IA03_00410); succinate dehydrogenase iron-sulfur subunit: IA03_00420; succinate dehydrogenase cytochrome b subunit: IA03_00405.
Step 9: Fumarate <=> (S)-Malate. (S)-Malate <=> Fumarate + H2O (R01082, EC 4.2.1.2). Catalysed by fumarate hydratase, class II: fumC (IA03_07750).
Step 10: (S)-Malate => Oxaloacetate. (S)-Malate + NAD+ <=> Oxaloacetate + NADH + H+ (R00342, EC 1.1.1.37). Catalysed by malate dehydrogenase: IA03_02640. Alternatively: (S)-Malate + Quinone <=> Oxaloacetate + Hydroquinone (R00361, EC 1.1.5.4). Catalysed by malate dehydrogenase (quinone): IA03_08500.

Glycolysis, core module involving three-carbon compounds (module M00002, complete in this genome):
Step 1: Glycerone phosphate <=> D-Glyceraldehyde 3-phosphate. D-Glyceraldehyde 3-phosphate <=> Glycerone phosphate (R01015, EC 5.3.1.1). Catalysed by triosephosphate isomerase (TIM): IA03_06865.
Step 2: D-Glyceraldehyde 3-phosphate <=> 3-Phospho-D-glyceroyl phosphate. D-Glyceraldehyde 3-phosphate + Orthophosphate + NAD+ <=> 3-Phospho-D-glyceroyl phosphate + NADH + H+ (R01061, EC 1.2.1.12). Catalysed by glyceraldehyde 3-phosphate dehydrogenase (phosphorylating): IA03_05820, IA03_07070, IA03_07785.
Step 3: 3-Phospho-D-glyceroyl phosphate <=> 3-Phospho-D-glycerate. ATP + 3-Phospho-D-glycerate <=> ADP + 3-Phospho-D-glyceroyl phosphate (R01512, EC 2.7.2.3). Catalysed by phosphoglycerate kinase: pgk (IA03_00020).
Step 4: 3-Phospho-D-glycerate <=> 2-Phospho-D-glycerate. 2-Phospho-D-glycerate <=> 3-Phospho-D-glycerate (R01518, EC 5.4.2.12). Catalysed by 2,3-bisphosphoglycerate-independent phosphoglycerate mutase: IA03_10540.
Step 5: 2-Phospho-D-glycerate <=> Phosphoenolpyruvate. 2-Phospho-D-glycerate <=> Phosphoenolpyruvate + H2O (R00658, EC 4.2.1.11). Catalysed by enolase 1/2/3: eno (IA03_06285).
Step 6: Phosphoenolpyruvate => Pyruvate. ATP + Pyruvate <=> ADP + Phosphoenolpyruvate (R00200, EC 2.7.1.40). Catalysed by pyruvate kinase: IA03_00925.

Pentose phosphate pathway, non-oxidative phase, fructose-6P => ribose-5P (module M00007, complete in this genome):
Step 1: D-Fructose 6-phosphate + D-Glyceraldehyde 3-phosphate <=> D-Erythrose 4-phosphate + D-Xylulose 5-phosphate (R01067, EC 2.2.1.1). Catalysed by transketolase: IA03_03410, IA03_03415.
Step 2: D-Erythrose 4-phosphate + D-Fructose 6-phosphate <=> Sedoheptulose 7-phosphate + D-Glyceraldehyde 3-phosphate. Sedoheptulose 7-phosphate + D-Glyceraldehyde 3-phosphate <=> D-Erythrose 4-phosphate + D-Fructose 6-phosphate (R08575, EC 2.2.1.2). Catalysed by transaldolase: IA03_04950.
Step 3: Sedoheptulose 7-phosphate + D-Glyceraldehyde 3-phosphate <=> D-Ribose 5-phosphate + D-Xylulose 5-phosphate (R01641, EC 2.2.1.1). Catalysed by transketolase: IA03_03410, IA03_03415.
Step 4: D-Xylulose 5-phosphate <=> D-Ribulose 5-phosphate. D-Ribulose 5-phosphate <=> D-Xylulose 5-phosphate (R01529, EC 5.1.3.1). Catalysed by ribulose-phosphate 3-epimerase: IA03_10085.
Step 5: D-Ribulose 5-phosphate <=> D-Ribose 5-phosphate. D-Ribose 5-phosphate <=> D-Ribulose 5-phosphate (R01056, EC 5.3.1.6). Catalysed by ribose 5-phosphate isomerase B: IA03_12360.

Glycine cleavage system (module M00621, complete in this genome):
Step 1: Glycine + Lipoylprotein <=> [Protein]-S8-aminomethyldihydrolipoyllysine + CO2 (R03425, EC 1.4.4.2). Catalysed by glycine cleavage system P protein (glycine dehydrogenase): IA03_06600.
Step 2: [Protein]-S8-aminomethyldihydrolipoyllysine + Tetrahydrofolate <=> Dihydrolipoylprotein + 5,10-Methylenetetrahydrofolate + Ammonia (R04125, EC 2.1.2.10). Catalysed by glycine cleavage system T protein (aminomethyltransferase): IA03_03890.
Step 3: Dihydrolipoylprotein => Lipoylprotein. Dihydrolipoylprotein + NAD+ <=> Lipoylprotein + NADH + H+ (R03815, EC 1.8.1.4). Catalysed by dihydrolipoyl dehydrogenase: IA03_03535, IA03_08415.
Step 4: From the substrate of step 2: Glycine + Tetrahydrofolate => Ammonia + 5,10-Methylenetetrahydrofolate. Glycine + Tetrahydrofolate + NAD+ <=> 5,10-Methylenetetrahydrofolate + Ammonia + CO2 + NADH + H+ (R01221, EC 1.4.1.27). Catalysed by glycine cleavage system P protein (glycine dehydrogenase): IA03_06600; dihydrolipoyl dehydrogenase: IA03_03535, IA03_08415; glycine cleavage system T protein (aminomethyltransferase): IA03_03890; glycine cleavage system H protein: IA03_10455.

Reductive pentose phosphate cycle (Calvin cycle) (module M00165, partly present):
Step 1: CO2 + D-Ribulose 1,5-bisphosphate => 3-Phospho-D-glycerate. Reaction R00024. No gene is listed for this step.
Step 2: 3-Phospho-D-glycerate <=> 3-Phospho-D-glyceroyl phosphate. Reaction R01512 (pgk), as in step 3 of module M00002.
Step 3: 3-Phospho-D-glyceroyl phosphate <=> D-Glyceraldehyde 3-phosphate. Reaction R01061 (IA03_05820, IA03_07070, IA03_07785), as in step 2 of module M00002.
Step 4: D-Glyceraldehyde 3-phosphate <=> Glycerone phosphate. Reaction R01015 (IA03_06865), as in step 1 of module M00002.
Step 5: D-Glyceraldehyde 3-phosphate + Glycerone phosphate <=> D-Fructose 1,6-bisphosphate. D-Fructose 1,6-bisphosphate <=> Glycerone phosphate + D-Glyceraldehyde 3-phosphate (R01068, EC 4.1.2.13). Catalysed by fructose-bisphosphate aldolase, class II: IA03_01555.
Step 6: D-Fructose 1,6-bisphosphate => D-Fructose 6-phosphate. D-Fructose 1,6-bisphosphate + H2O <=> D-Fructose 6-phosphate + Orthophosphate (R00762, EC 3.1.3.11). Catalysed by fructose-1,6-bisphosphatase I: IA03_01425.
Step 7: D-Fructose 6-phosphate + D-Glyceraldehyde 3-phosphate <=> D-Erythrose 4-phosphate + D-Xylulose 5-phosphate. Reaction R01067 (IA03_03410, IA03_03415), as in step 1 of module M00007.
Step 8: D-Erythrose 4-phosphate + Glycerone phosphate => Sedoheptulose 1,7-bisphosphate. Sedoheptulose 1,7-bisphosphate <=> Glycerone phosphate + D-Erythrose 4-phosphate (R01829, EC 4.1.2.13). Catalysed by fructose-bisphosphate aldolase, class II: IA03_01555.
Step 9: From the product of step 7: D-Erythrose 4-phosphate + D-Fructose 6-phosphate <=> Sedoheptulose 7-phosphate + D-Glyceraldehyde 3-phosphate. Reaction R08575 (IA03_04950), as in step 2 of module M00007.
Step 10: From the product of step 8: Sedoheptulose 1,7-bisphosphate => Sedoheptulose 7-phosphate. Reaction R01845. No gene is listed for this step.
Step 11: Sedoheptulose 7-phosphate + D-Glyceraldehyde 3-phosphate <=> D-Ribose 5-phosphate + D-Xylulose 5-phosphate. Reaction R01641 (IA03_03410, IA03_03415), as in step 3 of module M00007.
Step 12: D-Ribose 5-phosphate <=> D-Ribulose 5-phosphate. Reaction R01056 (IA03_12360), as in step 5 of module M00007.
Step 13: From the product of step 11: D-Xylulose 5-phosphate <=> D-Ribulose 5-phosphate. Reaction R01529 (IA03_10085), as in step 4 of module M00007.
Step 14: D-Ribulose 5-phosphate => D-Ribulose 1,5-bisphosphate. Reaction R01523. No gene is listed for this step.

Glycolysis (Embden-Meyerhof pathway), glucose => pyruvate (module M00001, partly present):
Step 1: alpha-D-Glucose => alpha-D-Glucose 6-phosphate. Reaction R01786 or R02189 or R09085. No gene is listed for this step.
Step 2: alpha-D-Glucose 6-phosphate <=> D-Fructose 6-phosphate (R13199, EC 5.3.1.9). Catalysed by glucose-6-phosphate isomerase: pgi (IA03_00660).
Step 3: D-Fructose 6-phosphate => D-Fructose 1,6-bisphosphate. ATP + D-Fructose 6-phosphate <=> ADP + D-Fructose 1,6-bisphosphate (R00756, EC 2.7.1.11). Catalysed by 6-phosphofructokinase 1: IA03_07790.
Step 4: D-Fructose 1,6-bisphosphate <=> Glycerone phosphate + D-Glyceraldehyde 3-phosphate. Reaction R01068 (IA03_01555), as in step 5 of module M00165.
Step 5: Glycerone phosphate <=> D-Glyceraldehyde 3-phosphate. Reaction R01015 (IA03_06865), as in step 1 of module M00002.
Step 6: D-Glyceraldehyde 3-phosphate <=> 3-Phospho-D-glyceroyl phosphate. Reaction R01061 (IA03_05820, IA03_07070, IA03_07785), as in step 2 of module M00002.
Step 7: 3-Phospho-D-glyceroyl phosphate <=> 3-Phospho-D-glycerate. Reaction R01512 (pgk), as in step 3 of module M00002.
Step 8: 3-Phospho-D-glycerate <=> 2-Phospho-D-glycerate. Reaction R01518 (IA03_10540), as in step 4 of module M00002.
Step 9: 2-Phospho-D-glycerate <=> Phosphoenolpyruvate. Reaction R00658 (eno), as in step 5 of module M00002.
Step 10: Phosphoenolpyruvate => Pyruvate. Reaction R00200 (IA03_00925), as in step 6 of module M00002.

Serine biosynthesis, glycerate-3P => serine (module M00020, partly present):
Step 1: 3-Phospho-D-glycerate => 3-Phosphonooxypyruvate. 3-Phospho-D-glycerate + NAD+ <=> 3-Phosphonooxypyruvate + NADH + H+ (R01513, EC 1.1.1.95). Catalysed by D-3-phosphoglycerate dehydrogenase / 2-oxoglutarate reductase: IA03_00255, IA03_03185.
Step 2: 3-Phosphonooxypyruvate => O-Phospho-L-serine. O-Phospho-L-serine + 2-Oxoglutarate <=> 3-Phosphonooxypyruvate + L-Glutamate (R04173, EC 2.6.1.52). Catalysed by phosphoserine aminotransferase: IA03_03190.
Step 3: O-Phospho-L-serine => L-Serine. Reaction R00582. No gene is listed for this step.

Propanoyl-CoA metabolism, propanoyl-CoA => succinyl-CoA (module M00741, partly present):
Step 1: Propanoyl-CoA => (S)-Methylmalonyl-CoA. Reaction R01859. No gene is listed for this step.
Step 2: (S)-Methylmalonyl-CoA => (R)-Methylmalonyl-CoA. (R)-Methylmalonyl-CoA <=> (S)-Methylmalonyl-CoA (R02765, EC 5.1.99.1). Catalysed by methylmalonyl-CoA/ethylmalonyl-CoA epimerase: IA03_01090.
Step 3: (R)-Methylmalonyl-CoA <=> Succinyl-CoA (R00833, EC 5.4.99.2). Catalysed by methylmalonyl-CoA mutase: IA03_05320, IA03_05330.

Further reactions:
- Acetyl-CoA => Malonyl-CoA. ATP + Acetyl-CoA + HCO3- <=> ADP + Orthophosphate + Malonyl-CoA (R00742, EC 6.4.1.2). Catalysed by acetyl-CoA carboxylase, biotin carboxylase subunit: IA03_11790; acetyl-CoA carboxylase carboxyl transferase subunit alpha: IA03_03075; acetyl-CoA carboxylase carboxyl transferase subunit beta: IA03_01550; acetyl-CoA carboxylase biotin carboxyl carrier protein: IA03_11795.
- Crotonoyl-CoA <=> (S)-3-Hydroxybutanoyl-CoA. (S)-3-Hydroxybutanoyl-CoA <=> Crotonoyl-CoA + H2O (R03026, EC 4.2.1.150). Catalysed by short-chain-enoyl-CoA hydratase: IA03_00180.
- (S)-3-Hydroxybutanoyl-CoA <=> Acetoacetyl-CoA. (S)-3-Hydroxybutanoyl-CoA + NAD+ <=> Acetoacetyl-CoA + NADH + H+ (R01975, EC 1.1.1.35). Catalysed by 3-hydroxyacyl-CoA dehydrogenase: IA03_08355.
- Acetoacetyl-CoA <=> Acetyl-CoA. 2 Acetyl-CoA <=> CoA + Acetoacetyl-CoA (R00238, EC 2.3.1.9). Catalysed by acetyl-CoA C-acetyltransferase: IA03_03860, IA03_07645.
- (2S)-Ethylmalonyl-CoA <=> (2R)-Ethylmalonyl-CoA (R09979, EC 5.1.99.1). Catalysed by methylmalonyl-CoA/ethylmalonyl-CoA epimerase: IA03_01090.
- Glycine => L-Serine. 5,10-Methylenetetrahydrofolate + Glycine + H2O <=> Tetrahydrofolate + L-Serine (R00945, EC 2.1.2.1). Catalysed by glycine hydroxymethyltransferase: glyA (IA03_03405).
- Acetate => Acetyl-CoA. ATP + Acetate + CoA <=> AMP + Diphosphate + Acetyl-CoA (R00235, EC 6.2.1.1). Catalysed by acetyl-CoA synthetase: IA03_04420.
- 10-Formyltetrahydrofolate => 5,10-Methenyltetrahydrofolate. 5,10-Methenyltetrahydrofolate + H2O <=> 10-Formyltetrahydrofolate + H+ (R01655, EC 3.5.4.9). Catalysed by methylenetetrahydrofolate dehydrogenase (NADP+) / methenyltetrahydrofolate cyclohydrolase: IA03_07095.
- 5,10-Methenyltetrahydrofolate => 5,10-Methylenetetrahydrofolate. 5,10-Methylenetetrahydrofolate + NADP+ <=> 5,10-Methenyltetrahydrofolate + NADPH (R01220, EC 1.5.1.5). Catalysed by methylenetetrahydrofolate dehydrogenase (NADP+) / methenyltetrahydrofolate cyclohydrolase: IA03_07095.
- Oxaloacetate => Phosphoenolpyruvate. ATP + Oxaloacetate <=> ADP + Phosphoenolpyruvate + CO2 (R00341, EC 4.1.1.49). Catalysed by phosphoenolpyruvate carboxykinase (ATP): IA03_11780.
- (S)-Malate <=> Pyruvate + CO2. (S)-Malate + NADP+ <=> Pyruvate + CO2 + NADPH + H+ (R00216, EC 1.1.1.40). Catalysed by malate dehydrogenase (oxaloacetate-decarboxylating)(NADP+): IA03_10475.
- L-Serine => O-Acetyl-L-serine. L-Serine + Acetyl-CoA <=> O-Acetyl-L-serine + CoA (R00586, EC 2.3.1.30). Catalysed by serine O-acetyltransferase: IA03_05980, IA03_06005.
- D-Ribose 5-phosphate <=> 5-Phospho-alpha-D-ribose 1-diphosphate. ATP + D-Ribose 5-phosphate <=> AMP + 5-Phospho-alpha-D-ribose 1-diphosphate (R01049, EC 2.7.6.1). Catalysed by ribose-phosphate pyrophosphokinase: IA03_00670.
- (Z)-But-2-ene-1,2,3-tricarboxylate <=> (2S,3R)-3-Hydroxybutane-1,2,3-tricarboxylate. (2S,3R)-3-Hydroxybutane-1,2,3-tricarboxylate <=> (Z)-But-2-ene-1,2,3-tricarboxylate + H2O (R04425, EC 4.2.1.99). Catalysed by aconitate hydratase A / 2-methylisocitrate dehydratase: IA03_05540.
- Pyruvate => Acetyl-CoA. Pyruvate + CoA + NAD+ <=> Acetyl-CoA + CO2 + NADH + H+ (R00209, EC 1.2.1.104). Catalysed by pyruvate dehydrogenase E1 component subunit alpha: IA03_06665; pyruvate dehydrogenase E1 component subunit beta: IA03_01625; dihydrolipoyl dehydrogenase: IA03_03535, IA03_08415; pyruvate dehydrogenase E2 component (dihydrolipoyllysine-residue acetyltransferase): IA03_06660.
- Crotonoyl-CoA => Butanoyl-CoA. Butanoyl-CoA + NAD+ <=> Crotonoyl-CoA + NADH + H+ (R01171, EC 1.3.1.44). Catalysed by enoyl-[acyl-carrier protein] reductase / trans-2-enoyl-CoA reductase (NAD+): IA03_08980.
- (S)-3-Hydroxybutanoyl-CoA <=> Acetoacetyl-CoA. (S)-3-Hydroxybutanoyl-CoA + NADP+ <=> Acetoacetyl-CoA + NADPH + H+ (R01976, EC 1.1.1.157). Catalysed by 3-hydroxybutyryl-CoA dehydrogenase: IA03_04685, IA03_09335.
- 2-Oxoglutarate => Succinyl-CoA. 2-Oxoglutarate + CoA + NAD+ <=> Succinyl-CoA + CO2 + NADH + H+ (R08549, EC 1.2.1.105). Catalysed by 2-oxoglutarate dehydrogenase E1 component: IA03_11945; dihydrolipoyl dehydrogenase: IA03_03535, IA03_08415; 2-oxoglutarate dehydrogenase E2 component (dihydrolipoamide succinyltransferase): IA03_02965, IA03_11950.
- alpha-D-Glucose 6-phosphate <=> beta-D-Fructose 6-phosphate (R02740, EC 5.3.1.9). Catalysed by glucose-6-phosphate isomerase: pgi.
- L-Serine => Ammonia + Pyruvate. L-Serine <=> Pyruvate + Ammonia (R00220, EC 4.3.1.17, 4.3.1.19). Catalysed by L-serine dehydratase: IA03_04145; threonine dehydratase: IA03_02195.

Modules complete in this genome:
- Citrate cycle, first carbon oxidation, oxaloacetate => 2-oxoglutarate (M00010)
- Citrate cycle, second carbon oxidation, 2-oxoglutarate => oxaloacetate (M00011)
- Glycolysis, core module involving three-carbon compounds (M00002)
- PRPP biosynthesis, ribose-5P => PRPP (M00005)
- Pentose phosphate pathway, non-oxidative phase, fructose-6P => ribose-5P (M00007)
- Citrate cycle (TCA cycle, Krebs cycle) (M00009)
- Glycine cleavage system (M00621)
- Pyruvate oxidation, pyruvate => acetyl-CoA (M00307)
